Pantothenate and CoA biosynthesis in an organism or community that the file does not name
Subsystem of Bifidobacterium_12 (cgj-tang/MAMBO_MCMC_run), a genome-scale metabolic model of an organism or community that the file does not name. It holds 10 reactions and 10 genes.
The model file names no subsystems; reactions are grouped by the subsystem or pathway that their identifiers have in BiGG, VMH, KEGG or MetaCyc, so a group may be only a fragment of its pathway.

1. ATP:pantothenate 4'-phosphotransferase (rxn12510_c0), EC 2.7.1.33
   ATP + PAN <-> ADP + 4-phosphopantothenate  (cytosol_0)
   Genes: kb|g.1371.peg.1798

2. phosphopantothenate-cysteine ligase (rxn09177_c0), EC 6.3.2.5
   CTP + L-Cysteine + 4-phosphopantothenate <-> PPi + CMP + (R)-4'-Phosphopantothenoyl-L-cysteine  (cytosol_0)
   Genes: kb|g.1371.peg.1235

3. N-[(R)-4'-Phosphopantothenoyl]-L-cysteine carboxy-lyase (rxn02341_c0), EC 4.1.1.36
   H+ + (R)-4'-Phosphopantothenoyl-L-cysteine -> CO2 + Phosphopantetheine  (cytosol_0)
   Genes: (kb|g.1371.peg.1235) and (kb|g.1371.peg.1235)

4. ATP:pantetheine-4'-phosphate adenylyltransferase (rxn02175_c0), EC 2.7.7.3
   ATP + Phosphopantetheine <-> PPi + Dephospho-CoA  (cytosol_0)
   Genes: kb|g.1371.peg.1720

5. ATP:dephospho-CoA 3'-phosphotransferase (rxn00100_c0), EC 2.7.1.24
   ATP + Dephospho-CoA -> ADP + CoA  (cytosol_0)
   Genes: (kb|g.1371.peg.496) or (kb|g.1371.peg.1)

6. 4 Phosphopantothenate L cysteine ligase (rxn12512_c0), EC 6.3.2.5, 6.3.2.51
   ATP + L-Cysteine + 4-phosphopantothenate -> PPi + AMP + (R)-4'-Phosphopantothenoyl-L-cysteine  (cytosol_0)
   Genes: kb|g.1371.peg.1235

7. CoA:apo-[acyl-carrier-protein] pantetheinephosphotransferase (rxn06023_c0), EC 2.7.8.-, 2.7.8.7
   CoA + apo-ACP <-> Adenosine 3-5-bisphosphate + ACP  (cytosol_0)
   Genes: kb|g.1371.peg.1337

8. 2,3-Dihydroxy-3-methylbutanoate:NADP+ oxidoreductase (isomerizing) (rxn02186_c0), EC 1.1.1.86
   NADPH + H+ + ALCTT <-> NADP + 2,3-Dihydroxy-isovalerate  (cytosol_0)
   Genes: (kb|g.1371.peg.1176) or (kb|g.1371.peg.1059)

9. 2,3-Dihydroxy-3-methylbutanoate hydro-lyase (rxn00898_c0), EC 4.2.1.9
   2,3-Dihydroxy-isovalerate -> H2O + 3-Methyl-2-oxobutanoate  (cytosol_0)
   Genes: kb|g.1371.peg.1455

10. Pantoate NADP 2 oxidoreductase (rxn01790_c0), EC 1.1.1.169
   NADP + Pantoate <-> NADPH + H+ + 2-Dehydropantoate  (cytosol_0)
   Genes: (kb|g.1371.peg.1753) or ((kb|g.1371.peg.1176) or (kb|g.1371.peg.1059))